One subsystem of SRR9206322.asm1 (Gibbons-Lab/2021_microbiome_course_data), a genome-scale metabolic model of an organism or community that the file does not name: 6 reactions and 3 genes.
The model file names no subsystems; reactions are grouped by the subsystem or pathway that their identifiers have in BiGG, VMH, KEGG or MetaCyc, so a group may be only a fragment of its pathway.

1. Acetate CoA ligase AMP-forming
   Acetate + ATP -> Acetyl adenylate + Diphosphate  (cytosol)
   Genes: k141_47_81

2. Acetyl adenylate CoA ligase AMP-forming
   Acetyl adenylate + CoA <-> Acetyl-CoA + AMP  (cytosol)
   Genes: k141_47_81

3. Alpha-D-Glucose 1-epimerase
   D-Glucose <-> Beta-D-Glucose  (cytosol)
   Genes: k141_39_45

4. ATP D-glucose 6-phosphotransferase
   ATP + Beta-D-Glucose -> ADP + Beta D glucose 6 phosphate + H+  (cytosol)
   Genes: k141_3_5

5. Aldose 1-epimerase, EC 5.1.3.3
   Alpha D-glucose <-> D-Glucose  (cytosol)
   Genes: k141_39_45

6. Hexokinase (D-glucose:ATP)
   ATP + D-Glucose -> ADP + D-Glucose 6-phosphate + H+  (cytosol)
   Genes: k141_3_5

Genes: k141_47_81, k141_3_5, k141_39_45

Subsystem: Carbohydrate Metabolism